762966.3 (emmamglass/ProbioticsAndWomensHealth): Xylene degradation
Organism: Parasutterella excrementihominis YIT 11859
5 reactions and 2 genes.
The model file names no subsystems; reactions are grouped by the subsystem or pathway that their identifiers have in BiGG, VMH, KEGG or MetaCyc, so a group may be only a fragment of its pathway.
Gene identifiers with a prefix, such as bbay:A4V04_12380, appear to be sequence matches in KEGG and can belong to other species.

- 2-Hydroxy-5-methyl-cis,cis-muconate <=> 2-Oxo-5-methyl-cis-muconate in the cytosol. 2-Hydroxy-5-Methyl-Cis,Cis-Muconate 2-Oxo-5-Methyl-Cis-Muconate Isomerase (EC 5.3.2.-), encoded by bbay:A4V04_12380.
- Toluate + NADPH + O2 + H+ => 4-Methylcyclohexa-3,5-diene-1,2-cis-diol-1-carboxylic acid + NADP in the cytosol. rxn03603 (EC 1.14.12.-), encoded by hoh:Hoch_5279.
- o-Toluate + NADH + O2 + H+ => 1,2-Dihydroxy-6-methylcyclohexa-3,5-dienecarboxylate + NAD in the cytosol. rxn03728 (EC 1.14.12.-), encoded by hoh:Hoch_5279.
- NADH + O2 + H+ + Toluate => 4-Methylcyclohexa-3,5-diene-1,2-cis-diol-1-carboxylic acid + NAD in the cytosol. benzoate 1,2-dioxygenase (EC 1.14.12.-), encoded by hoh:Hoch_5279.
- m-toluate + NADH + O2 + H+ => 1,2-Dihydroxy-3-methylcyclohexa-3,5-dienecarboxylate + NAD in the cytosol. benzoate 1,2-dioxygenase (EC 1.14.12.-), encoded by hoh:Hoch_5279.